Terpenoid backbone biosynthesis in Treponema pallidum subsp. pallidum
Subsystem of 161.90 (emmamglass/PATHGENN), a genome-scale metabolic model of Treponema pallidum subsp. pallidum. It holds 8 reactions and 9 genes.
The model file names no subsystems; reactions are grouped by the subsystem or pathway that their identifiers have in BiGG, VMH, KEGG or MetaCyc, so a group may be only a fragment of its pathway.
Identifiers like azz:DEW08_08080 are KEGG genes, often of other species, which seem to stand in for this genome's matching genes.

- 2-C-methyl-D-erythritol2-4-cyclodiphosphate + 2 H+ + 2 Reducedferredoxin <=> H2O + 1-Hydroxy-2-methyl-2-butenyl 4-diphosphate + 2 Oxidizedferredoxin in the cytosol. (E)-4-hydroxy-3-methylbut-2-en-1-yl-diphosphate:oxidized ferredoxin (EC 1.17.7.1), encoded by azz:DEW08_08080 or tpu:TPADAL_0446.
- NADH + 1-Hydroxy-2-methyl-2-butenyl 4-diphosphate + H+ => NAD + DMAPP + H2O in the cytosol. (E)-4-hydroxy-3-methylbut-2-en-1-yl diphosphate reductase (EC 1.17.1.2), encoded by sth:STH1670 or tpas:TPSea814_000547.
- NADPH + H+ + 1-Hydroxy-2-methyl-2-butenyl 4-diphosphate => Isopentenyldiphosphate + H2O + NADP in the cytosol. (E)-4-hydroxy-3-methylbut-2-en-1-yl diphosphate reductase (EC 1.17.1.2), encoded by sth:STH1670 or tpas:TPSea814_000547.
- trans,trans,cis-Geranylgeranyl diphosphate + 7 Isopentenyldiphosphate => 7 PPi + 7 H+ + Bactoprenyl diphosphate in the cytosol. Di-Trans,Poly-Cis-Decaprenyl-Diphosphate:Isopentenyl-Diphosphate (EC 2.5.1.31), encoded by tpa:TP_0603.
- Farnesyldiphosphate + 4 Isopentenyldiphosphate => all-trans-Heptaprenyl diphosphate + 4 PPi + 4 H+ in the cytosol. Heppp Synthase (EC 2.5.1.30), encoded by sfc:Spiaf_1983.
- 5 Isopentenyldiphosphate + Farnesyldiphosphate => Farnesylfarnesylgeraniol + 5 PPi + 5 H+ in the cytosol. (2E,6E)-Farnesyl-Diphosphate:Isopentenyl-Diphosphate Farnesyltranstransferase (Adding 5 Isopentenyl Units) (EC 2.5.1.90), encoded by tpu:TPADAL_0683.
- 4--cytidine5-diphospho-2-C-methyl-D-erythritol + ATP <=> 2-phospho-4--cytidine5-diphospho-2-C-methyl-D-erythritol + ADP + H+ in the cytosol. Cdp-Me Kinase (EC 2.7.1.148), encoded by tpw:TPANIC_0371.
- 2-C-methyl-D-erythritol4-phosphate + NADP <=> NADPH + H+ + 1-deoxy-D-xylulose5-phosphate in the cytosol. 1-Deoxy-D-xylulose-5-phosphate isomeroreductase (EC 1.1.1.267), encoded by tpu:TPADAL_0601.

Genes: sth:STH1670, tpas:TPSea814_000547, tpa:TP_0603, sfc:Spiaf_1983, tpu:TPADAL_0683, azz:DEW08_08080, tpu:TPADAL_0446, tpw:TPANIC_0371, tpu:TPADAL_0601